One subsystem of 1946118.0 (lanl/friendlyNets), a genome-scale metabolic model of Blautia sp. UBA2945: 6 reactions and 5 genes.
The model file names no subsystems; reactions are grouped by the subsystem or pathway that their identifiers have in BiGG, VMH, KEGG or MetaCyc, so a group may be only a fragment of its pathway.

1. ATP:pyridoxal 5'-phosphotransferase, EC 2.7.1.35
   Pyridoxal + ATP → Pyridoxal phosphate + ADP + H+  (cytosol)
   Genes: WP_021650560.1

2. O-Phospho-4-hydroxy-L-threonine phospho-lyase (adding water), EC 4.2.3.1
   4-(Phosphonooxy)-threonine + H2O → 4-Hydroxy-L-threonine + Phosphate  (cytosol)
   Genes: WP_021652923.1

3. ATP:pyridoxine 5'-phosphotransferase, EC 2.7.1.-, 2.7.1.35
   Pyridoxol + ATP → Pyridoxine phosphate + ADP + H+  (cytosol)
   Genes: WP_021650560.1

4. ATP:pyridoxal 5'-phosphotransferase, EC 2.7.1.35
   PM + ATP → Pyridoxamine phosphate + ADP + H+  (cytosol)
   Genes: WP_021650560.1

5. Pyridoxal 5-phosphate synthase
   L-Glutamine + Glyceraldehyde3-phosphate + D-Ribulose5-phosphate → 3 H2O + Phosphate + Pyridoxal phosphate + L-Glutamate + H+  (cytosol)
   Genes: WP_044961895.1 or WP_021652182.1

6. O-Phospho-4-hydroxy-L-threonine:2-oxoglutarate aminotransferase, EC 2.6.1.52
   2-Oxoglutarate + 4-(Phosphonooxy)-threonine ⇌ 2-Oxo-3-hydroxy-4-phosphobutanoate + L-Glutamate  (cytosol)
   Genes: WP_015527147.1

Subsystem: Vitamin B6 metabolism